MIT1002_intersection_SEED_model (C-CoMP-STC/GEM-mit1002), a genome-scale metabolic model of Alteromonas macleodii: subsystems with one or two reactions
The model file names no subsystems; reactions are grouped by the subsystem or pathway that their identifiers have in BiGG, VMH, KEGG or MetaCyc, so a group may be only a fragment of its pathway.

Nitrogen metabolism
1. ammonium-hydroxide:NADP+ oxidoreductase, EC 1.6.6.-, 1.7.1.15, 1.7.1.4
   3 NADH + 5 H+ + Nitrite -> 2 H2O + 3 NAD + NH3  (cytosol_0)
   Genes: MIT1002_00699 or MIT1002_00698
2. carbamate hydro-lyase, EC 3.5.1.110, 4.2.1.104
   2 H+ + Carbamate -> CO2 + NH3  (cytosol_0)
   Genes: unknown gene

Taurine and hypotaurine metabolism
1. acetyl CoA phosphate acetyltransferase, EC 2.3.1.8
   Phosphate + Acetyl-CoA -> CoA + Acetylphosphate  (cytosol_0)
   Genes: MIT1002_01474
2. ATP:acetate phosphotransferase, EC 2.7.2.1, 2.7.2.15
   ADP + Acetylphosphate -> ATP + Acetate  (cytosol_0)
   Genes: MIT1002_01473

Fatty Acid Degradation
1. Acetyl-CoA:acetyl-CoA C-acetyltransferase, EC 2.3.1.9
   2 Acetyl-CoA -> CoA + Acetoacetyl-CoA  (cytosol_0)
   Genes: MIT1002_01671

Carbon fixation in photosynthetic organisms
1. Sedoheptulose 1,7-bisphosphate D-glyceraldehyde-3-phosphate-lyase, EC 4.1.2.-, 4.1.2.13
   Sedoheptulose 1,7-bisphosphate <-> Glycerone-phosphate + D-Erythrose4-phosphate  (cytosol_0)
   Genes: MIT1002_00864
2. D Fructose 6 phosphate D glyceraldehyde 3 phosphate glycolaldehyde transferase, EC 2.2.1.1
   D-fructose-6-phosphate + Glyceraldehyde3-phosphate <-> D-Xylulose5-phosphate + D-Erythrose4-phosphate  (cytosol_0)
   Genes: MIT1002_00861

Glycerolipid metabolism
1. ATP:glycerol 3-phosphotransferase, EC 2.7.1.30
   ATP + Glycerol -> ADP + H+ + Glycerol-3-phosphate  (cytosol_0)
   Genes: MIT1002_00198

superpathway of cytosolic glycolysis (plants), pyruvate dehydrogenase and TCA cycle
1. 2 Oxoglutarate dehydrogenase complex, EC 1.2.1.M9, 1.2.4.2, 1.8.1.4
   NAD + CoA + 2-Oxoglutarate -> NADH + CO2 + Succinyl-CoA  (cytosol_0)
   Genes: MIT1002_01948

pentose phosphate pathway (oxidative branch) I
1. D glucose 6 phosphate NADP plus 1 oxidoreductase, EC 1.1.1.363, 1.1.1.49
   NADP + D-glucose-6-phosphate -> NADPH + H+ + 6-phospho-D-glucono-1-5-lactone  (cytosol_0)
   Genes: MIT1002_02407

ATP biosynthesis
1. F1 ATPase, EC 3.6.3.14, 7.1.2.2
   4 H+ [extracellular_0] + ADP [cytosol_0] + Phosphate [cytosol_0] -> 3 H+ [cytosol_0] + H2O [cytosol_0] + ATP [cytosol_0]
   Genes: unknown gene

Sphingolipid metabolism
1. beta-D-Galactosyl-1,4-beta-D-glucosylceramide galactohydrolase, EC 3.2.1.23
   H2O + LacCer <-> Galactose + Glucocerebroside  (cytosol_0)
   Genes: MIT1002_00232
2. beta-D-Galactosyl-1,4-beta-D-glucosylceramide galactohydrolase, EC 3.2.1.23
   H2O + LacCer <-> beta D-Galactose + Glucocerebroside  (cytosol_0)
   Genes: MIT1002_00232

Benzoate degradation
1. Catechol:oxygen 2,3-oxidoreductase(decyclizing), EC 1.13.11.2
   O2 + Catechol -> H+ + 2-Hydroxymuconic semialdehyde  (cytosol_0)
   Genes: MIT1002_02094
2. 2,3-dihydroxybenzenesulfonate 2,3-dioxygenase, EC 1.13.11.2
   H2O + O2 + 3-Sulfocatechol -> 2 H+ + Sulfite + 2-Hydroxymuconate  (cytosol_0)
   Genes: MIT1002_02094

superpathway of (Kdo)2-lipid A biosynthesis
1. D arabinose 5 phosphate aldose ketose isomerase, EC 5.3.1.13
   D-Arabinose5-phosphate <-> D-Ribulose5-phosphate  (cytosol_0)
   Genes: MIT1002_00832

Inositol phosphate metabolism
1. 1D myo Inositol 1 phosphate phosphohydrolase, EC 3.1.3.25
   H2O + Inositol 1-phosphate -> Phosphate + L-Inositol  (cytosol_0)
   Genes: MIT1002_02807
2. 1D myo Inositol 4 phosphate phosphohydrolase, EC 3.1.3.25
   H2O + Inositol 4-phosphate -> Phosphate + L-Inositol  (cytosol_0)
   Genes: MIT1002_02807

Tyrosine metabolism
1. Homogentisate:oxygen 1,2-oxidoreductase (decyclizing), EC 1.13.11.5
   O2 + Homogentisate -> H+ + 4-Maleylacetoacetate  (cytosol_0)
   Genes: MIT1002_01554

Riboflavin metabolism
1. 5 amino 6 D ribitylaminouracil butanedionetransferase, EC 2.5.1.78
   4--1-D-Ribitylamino-5-aminouracil + 3-4-dihydroxy-2-butanone4-phosphate -> 2 H2O + Phosphate + H+ + 6-7-Dimethyl-8--1-D-ribityllumazine  (cytosol_0)
   Genes: MIT1002_02697
2. 6 7 Dimethyl 8 1 D ribityllumazine 6 7 dimethyl 8 1 D ribityllumazine 2 3 butanediyltransferase, EC 2.5.1.9
   H+ + 2 6-7-Dimethyl-8--1-D-ribityllumazine -> Riboflavin + 4--1-D-Ribitylamino-5-aminouracil  (cytosol_0)
   Genes: MIT1002_02699

superpathway of chorismate metabolism
1. GTP 7,8-8,9-dihydrolase, EC 3.5.4.16
   H2O + GTP -> Formate + H+ + 7,8-Dihydroneopterin 3'-triphosphate  (cytosol_0)
   Genes: MIT1002_03861 or MIT1002_03758

Lysine degradation
1. 6-Amino-2-oxohexanoate cyclation
   2-Oxo-6-aminocaproate -> H2O + H+ + delta1-Piperideine-2-carboxylate  (cytosol_0)
   Genes: unknown gene

Chlorocyclohexane and chlorobenzene degradation
1. rxn03706, EC 1.13.11.2
   O2 + 4-Chlorocatechol -> H+ + 5-Chloro-2-hydroxymuconic semialdehyde  (cytosol_0)
   Genes: MIT1002_02094

Styrene degradation
1. rxn03704, EC 1.13.11.2
   O2 + 3-Vinylcatechol -> H+ + 2-Hydroxy-6-oxoocta-2,4,7-trienoate  (cytosol_0)
   Genes: MIT1002_02094

heterolactic fermentation
1. rxn11040, EC 1.1.1.343, 1.1.1.44
   NAD + 6-Phospho-D-gluconate -> NADH + CO2 + D-Ribulose5-phosphate  (cytosol_0)
   Genes: MIT1002_02397

Biotin metabolism
1. 6 Carboxyhexanoyl CoA L alanine C carboxyhexanoyltransferase decarboxylating, EC 2.3.1.47
   L-Alanine + H+ + Pimeloyl-CoA -> CoA + CO2 + 8-Amino-7-oxononanoate  (cytosol_0)
   Genes: MIT1002_01380
2. S-Adenosyl-L-methionine:8-amino-7-oxononanoate aminotransferase, EC 2.6.1.62
   S-Adenosyl-L-methionine + 8-Amino-7-oxononanoate <-> 7-8-Diaminononanoate + S-Adenosyl-4-methylthio-2-oxobutanoate  (cytosol_0)
   Genes: MIT1002_01378

lactose degradation II
1. 3-Ketolactose galactohydrolase, EC 3.2.1.23
   H2O + 3-Ketolactose <-> beta-D-Glucose + 3-Keto-beta-D-galactose  (cytosol_0)
   Genes: MIT1002_00232

Synthesis and degradation of ketone bodies
1. 3 Hydroxybutanoate NAD plus oxidoreductase, EC 1.1.1.30
   NAD + (R)-3-Hydroxybutanoate <-> NADH + H+ + Acetoacetate  (cytosol_0)
   Genes: MIT1002_01448
2. succinyl CoA acetoacetate CoA transferase, EC 2.8.3.5
   Succinyl-CoA + Acetoacetate <-> Succinate + Acetoacetyl-CoA  (cytosol_0)
   Genes: MIT1002_02001 or MIT1002_02000

Lipoic acid metabolism
1. octanoyl-[acp]:protein N6-octanoyltransferase, EC 2.3.1.181
   Octanoyl-ACP + Apoprotein -> H+ + ACP + Protein N6-(octanoyl)lysine  (cytosol_0)
   Genes: MIT1002_01846

D-Glutamine and D-glutamate metabolism
1. UDP-N-acetylmuramoyl-L-alanine:D-glutamate ligase(ADP-forming), EC 6.3.2.9
   ATP + D-Glutamate + UDP-N-acetylmuramoyl-L-alanine -> ADP + Phosphate + H+ + UDP-N-acetylmuramoyl-L-alanyl-D-glutamate  (cytosol_0)
   Genes: MIT1002_03027

beta-Alanine metabolism
1. Pantoate beta alanine ligase AMP forming, EC 6.3.2.1
   ATP + beta-Alanine + Pantoate -> PPi + AMP + 2 H+ + PAN  (cytosol_0)
   Genes: MIT1002_03695

beta-alanine biosynthesis II
1. Propanoate:CoA ligase (AMP-forming), EC 6.2.1.1, 6.2.1.17
   ATP + CoA + Propionate -> PPi + AMP + H+ + Propionyl-CoA  (cytosol_0)
   Genes: MIT1002_01463

L-lysine degradation VII
1. RXN-8243
   H2O2 + 2-Oxo-6-aminocaproate -> H2O + CO2 + 5-Aminopentanoate  (cytosol_0)
   Genes: unknown gene

iron reduction and absorption
1. Fe2 plus NAD plus oxidoreductase, EC 1.16.1.7
   2 Fe2+ + H+ + NAD <-> 2 fe3 + NADH  (cytosol_0)
   Genes: unknown gene